Flavobacterium johnsonia johnsoniae UW101 SEED model (ModelSEED/ProjectNotebooks): Thiamin biosynthesis
Organism: an organism or community that the file does not name
6 reactions and 6 genes.

1. ATP:thiamin pyrophosphotransferase (rxn00440), EC 2.7.6.2
   ATP + Thiamin <-> AMP + TPP  (cytosol)
   Genes: peg.2165

2. ATP:thiamin-phosphate phosphotransferase (rxn00438), EC 2.7.4.16
   ATP + Thiamine phosphate <-> ADP + TPP  (cytosol)
   Genes: peg.787

3. 4-amino-5-hydroxymethyl-2-methylpyrimidine synthetase (rxn09997)
   H2O + AIR <-> 0.5 O2 + Phosphate + 2 H+ + Glycolaldehyde + Toxopyrimidine  (cytosol)
   Genes: peg.1597

4. ATP:4-amino-5-hydroxymethyl-2-methylpyrimidine 5-phosphotransferase (rxn02484), EC 2.7.1.49
   ATP + Toxopyrimidine <-> ADP + 4-Amino-5-phosphomethyl-2-methylpyrimidine  (cytosol)
   Genes: peg.1595

5. ATP:4-amino-2-methyl-5-phosphomethylpyrimidine phosphotransferase (rxn03108), EC 2.7.4.7
   ATP + 4-Amino-5-phosphomethyl-2-methylpyrimidine <-> ADP + 4-Amino-2-methyl-5-diphosphomethylpyrimidine  (cytosol)
   Genes: peg.1595

6. 2-Methyl-4-amino-5-hydroxymethylpyrimidine-diphosphate:4-methyl-5- (rxn02305), EC 2.5.1.3
   H+ + 4-Methyl-5--2-phosphoethyl-thiazole + 4-Amino-2-methyl-5-diphosphomethylpyrimidine <-> PPi + Thiamine phosphate  (cytosol)
   Genes: peg.1594 and peg.1596

Genes: peg.2165, peg.787, peg.1594, peg.1596, peg.1597, peg.1595